One subsystem of AGORA2 Cutibacterium acnes FZ1 2 0, a genome-scale metabolic model of Cutibacterium acnes FZ1 2 0, version 2.01: 3 reactions and 2 genes.

1. alpha,beta-Dihydroxyethyl-TPP:formaldehyde glycolaldehydetransferase
   alpha,beta-Dihydroxyethyl-ThDP + formaldehyde ⇌ glycerone + H+ + Thiamine diphosphate  (cytosol)
   Genes: WP_002518991.1

2. D-Xylulose-5-phosphate:formaldehyde glycolaldehydetransferase
   formaldehyde + D-xylulose 5-phosphate(2-) ⇌ glycerone + Glyceraldehyde 3-phosphate  (cytosol)
   Genes: WP_002518991.1

3. 5,10-Methylenetetrahydromethanopterin: NADP+ Oxidoreductase
   5,10-Methylenetetrahydromethanopterin + NADP+ ⇌ 5,10-Methenyl-5,6,7,8-tetrahydromethanopterin + NADPH  (cytosol)
   Genes: WP_002525094.1

Genes: WP_002518991.1, WP_002525094.1

Subsystem: Methane metabolism